ME_matrix_GlcAer_WT (opencobra/cobratoolbox): Reactions with no subsystem (part 134 of 494)
Organism: an organism or community that the file does not name
61636 reactions.

- 3444 H2O + rib_70_elo1_b2055_14_cplx -> 3444 EF-G.GDP + 3444 EF-Tu.GDP + 210 ala1_tRNA + 112 ala2_tRNA + 126 arg1_tRNA + 210 asn1_tRNA + 182 asp1_tRNA + 14 cysT_tRNA + 14 fmet_tRNA + 42 gln1_tRNA + 70 gln2_tRNA + 140 glu1_tRNA + 224 gly1_tRNA + 42 glyU_tRNA + 6888 H+ + 112 hisR_tRNA + 140 ile1_tRNA + 56 ile2_tRNA + 126 leu1_tRNA + 56 leu2_tRNA + 70 leuU_tRNA + 14 leuW_tRNA + 70 leuZ_tRNA + 294 lys1_tRNA + 98 met1_tRNA + 17290 mg2 + 196 phe1_tRNA + 6888 Phosphate + 14 pro1_tRNA + 28 pro2_tRNA + 14 proL_tRNA + 14 proM_tRNA + rib_70_elo2_b2055_14_cplx + 70 ser1_tRNA + 42 ser2_tRNA + 28 ser3_tRNA + 14 serT_tRNA + 84 serV_tRNA + 70 thr1_tRNA + 28 thr2_tRNA + 14 thr3_tRNA + 14 thrU_tRNA + 70 trpT_tRNA + 140 tyr1_tRNA + 84 val1_tRNA + 84 val2_tRNA + 28 val3_tRNA. tl_elo_b2055_14_rib2, no gene assigned.
- 247 EF-G.GTP + 15 EF-Tu.GTP.ala1-tRNA + 8 EF-Tu.GTP.ala2-tRNA + 9 EF-Tu.GTP.arg1-tRNA + 15 EF-Tu.GTP.asn1-tRNA + 13 EF-Tu.GTP.asp1-tRNA + EF-Tu.GTP.cysT-tRNA + 3 EF-Tu.GTP.gln1-tRNA + 5 EF-Tu.GTP.gln2-tRNA + 10 EF-Tu.GTP.glu1-tRNA + 16 EF-Tu.GTP.gly1-tRNA + 3 EF-Tu.GTP.glyU-tRNA + 8 EF-Tu.GTP.hisR-tRNA + 10 EF-Tu.GTP.ile1-tRNA + 4 EF-Tu.GTP.ile2-tRNA + 9 EF-Tu.GTP.leu1-tRNA + 4 EF-Tu.GTP.leu2-tRNA + 5 EF-Tu.GTP.leuU-tRNA + EF-Tu.GTP.leuW-tRNA + 5 EF-Tu.GTP.leuZ-tRNA + 21 EF-Tu.GTP.lys1-tRNA + 7 EF-Tu.GTP.met1-tRNA + 14 EF-Tu.GTP.phe1-tRNA + EF-Tu.GTP.pro1-tRNA + 2 EF-Tu.GTP.pro2-tRNA + EF-Tu.GTP.proL-tRNA + EF-Tu.GTP.proM-tRNA + 5 EF-Tu.GTP.ser1-tRNA + 3 EF-Tu.GTP.ser2-tRNA + 2 EF-Tu.GTP.ser3-tRNA + EF-Tu.GTP.serT-tRNA + 6 EF-Tu.GTP.serV-tRNA + 5 EF-Tu.GTP.thr1-tRNA + 2 EF-Tu.GTP.thr2-tRNA + EF-Tu.GTP.thr3-tRNA + EF-Tu.GTP.thrU-tRNA + 5 EF-Tu.GTP.trpT-tRNA + 10 EF-Tu.GTP.tyr1-tRNA + 6 EF-Tu.GTP.val1-tRNA + 7 EF-Tu.GTP.val2-tRNA + 2 EF-Tu.GTP.val3-tRNA + 1235 mg2 + rib_ini_b2055_1 -> rib_70_elo1_b2055_1_cplx. tl_elo_b2055_1_rib1, no gene assigned.
- 246 H2O + rib_70_elo1_b2055_1_cplx -> 246 EF-G.GDP + 246 EF-Tu.GDP + 15 ala1_tRNA + 8 ala2_tRNA + 9 arg1_tRNA + 15 asn1_tRNA + 13 asp1_tRNA + cysT_tRNA + fmet_tRNA + 3 gln1_tRNA + 5 gln2_tRNA + 10 glu1_tRNA + 16 gly1_tRNA + 3 glyU_tRNA + 492 H+ + 8 hisR_tRNA + 10 ile1_tRNA + 4 ile2_tRNA + 9 leu1_tRNA + 4 leu2_tRNA + 5 leuU_tRNA + leuW_tRNA + 5 leuZ_tRNA + 21 lys1_tRNA + 7 met1_tRNA + 1235 mg2 + 14 phe1_tRNA + 492 Phosphate + pro1_tRNA + 2 pro2_tRNA + proL_tRNA + proM_tRNA + rib_70_elo2_b2055_1_cplx + 5 ser1_tRNA + 3 ser2_tRNA + 2 ser3_tRNA + serT_tRNA + 6 serV_tRNA + 5 thr1_tRNA + 2 thr2_tRNA + thr3_tRNA + thrU_tRNA + 5 trpT_tRNA + 10 tyr1_tRNA + 6 val1_tRNA + 6 val2_tRNA + 2 val3_tRNA. tl_elo_b2055_1_rib2, no gene assigned.
- 1729 EF-G.GTP + 105 EF-Tu.GTP.ala1-tRNA + 56 EF-Tu.GTP.ala2-tRNA + 63 EF-Tu.GTP.arg1-tRNA + 105 EF-Tu.GTP.asn1-tRNA + 91 EF-Tu.GTP.asp1-tRNA + 7 EF-Tu.GTP.cysT-tRNA + 21 EF-Tu.GTP.gln1-tRNA + 35 EF-Tu.GTP.gln2-tRNA + 70 EF-Tu.GTP.glu1-tRNA + 112 EF-Tu.GTP.gly1-tRNA + 21 EF-Tu.GTP.glyU-tRNA + 56 EF-Tu.GTP.hisR-tRNA + 70 EF-Tu.GTP.ile1-tRNA + 28 EF-Tu.GTP.ile2-tRNA + 63 EF-Tu.GTP.leu1-tRNA + 28 EF-Tu.GTP.leu2-tRNA + 35 EF-Tu.GTP.leuU-tRNA + 7 EF-Tu.GTP.leuW-tRNA + 35 EF-Tu.GTP.leuZ-tRNA + 147 EF-Tu.GTP.lys1-tRNA + 49 EF-Tu.GTP.met1-tRNA + 98 EF-Tu.GTP.phe1-tRNA + 7 EF-Tu.GTP.pro1-tRNA + 14 EF-Tu.GTP.pro2-tRNA + 7 EF-Tu.GTP.proL-tRNA + 7 EF-Tu.GTP.proM-tRNA + 35 EF-Tu.GTP.ser1-tRNA + 21 EF-Tu.GTP.ser2-tRNA + 14 EF-Tu.GTP.ser3-tRNA + 7 EF-Tu.GTP.serT-tRNA + 42 EF-Tu.GTP.serV-tRNA + 35 EF-Tu.GTP.thr1-tRNA + 14 EF-Tu.GTP.thr2-tRNA + 7 EF-Tu.GTP.thr3-tRNA + 7 EF-Tu.GTP.thrU-tRNA + 35 EF-Tu.GTP.trpT-tRNA + 70 EF-Tu.GTP.tyr1-tRNA + 42 EF-Tu.GTP.val1-tRNA + 49 EF-Tu.GTP.val2-tRNA + 14 EF-Tu.GTP.val3-tRNA + 8645 mg2 + rib_ini_b2055_7 -> rib_70_elo1_b2055_7_cplx. tl_elo_b2055_7_rib1, no gene assigned.
- 1722 H2O + rib_70_elo1_b2055_7_cplx -> 1722 EF-G.GDP + 1722 EF-Tu.GDP + 105 ala1_tRNA + 56 ala2_tRNA + 63 arg1_tRNA + 105 asn1_tRNA + 91 asp1_tRNA + 7 cysT_tRNA + 7 fmet_tRNA + 21 gln1_tRNA + 35 gln2_tRNA + 70 glu1_tRNA + 112 gly1_tRNA + 21 glyU_tRNA + 3444 H+ + 56 hisR_tRNA + 70 ile1_tRNA + 28 ile2_tRNA + 63 leu1_tRNA + 28 leu2_tRNA + 35 leuU_tRNA + 7 leuW_tRNA + 35 leuZ_tRNA + 147 lys1_tRNA + 49 met1_tRNA + 8645 mg2 + 98 phe1_tRNA + 3444 Phosphate + 7 pro1_tRNA + 14 pro2_tRNA + 7 proL_tRNA + 7 proM_tRNA + rib_70_elo2_b2055_7_cplx + 35 ser1_tRNA + 21 ser2_tRNA + 14 ser3_tRNA + 7 serT_tRNA + 42 serV_tRNA + 35 thr1_tRNA + 14 thr2_tRNA + 7 thr3_tRNA + 7 thrU_tRNA + 35 trpT_tRNA + 70 tyr1_tRNA + 42 val1_tRNA + 42 val2_tRNA + 14 val3_tRNA. tl_elo_b2055_7_rib2, no gene assigned.
- 4444 EF-G.GTP + 253 EF-Tu.GTP.ala1-tRNA + 33 EF-Tu.GTP.ala2-tRNA + 110 EF-Tu.GTP.arg1-tRNA + 22 EF-Tu.GTP.argU-tRNA + 11 EF-Tu.GTP.argW-tRNA + 132 EF-Tu.GTP.asn1-tRNA + 77 EF-Tu.GTP.asp1-tRNA + 22 EF-Tu.GTP.cysT-tRNA + 33 EF-Tu.GTP.gln1-tRNA + 33 EF-Tu.GTP.gln2-tRNA + 110 EF-Tu.GTP.glu1-tRNA + 220 EF-Tu.GTP.gly1-tRNA + 55 EF-Tu.GTP.glyT-tRNA + 55 EF-Tu.GTP.glyU-tRNA + 33 EF-Tu.GTP.hisR-tRNA + 429 EF-Tu.GTP.ile1-tRNA + 77 EF-Tu.GTP.ile2-tRNA + 297 EF-Tu.GTP.leu1-tRNA + 88 EF-Tu.GTP.leu2-tRNA + 88 EF-Tu.GTP.leuU-tRNA + 154 EF-Tu.GTP.leuZ-tRNA + 220 EF-Tu.GTP.lys1-tRNA + 121 EF-Tu.GTP.met1-tRNA + 385 EF-Tu.GTP.phe1-tRNA + 77 EF-Tu.GTP.pro1-tRNA + 33 EF-Tu.GTP.pro2-tRNA + 11 EF-Tu.GTP.proL-tRNA + 11 EF-Tu.GTP.proM-tRNA + 33 EF-Tu.GTP.ser1-tRNA + 33 EF-Tu.GTP.ser2-tRNA + 88 EF-Tu.GTP.ser3-tRNA + 99 EF-Tu.GTP.serT-tRNA + 121 EF-Tu.GTP.serV-tRNA + 77 EF-Tu.GTP.thr1-tRNA + 55 EF-Tu.GTP.thr2-tRNA + 55 EF-Tu.GTP.thr3-tRNA + 33 EF-Tu.GTP.thrU-tRNA + 55 EF-Tu.GTP.trpT-tRNA + 253 EF-Tu.GTP.tyr1-tRNA + 176 EF-Tu.GTP.val1-tRNA + 132 EF-Tu.GTP.val2-tRNA + 44 EF-Tu.GTP.val3-tRNA + 22220 mg2 + rib_ini_b2056_11 -> rib_70_elo1_b2056_11_cplx. tl_elo_b2056_11_rib1, no gene assigned.
- 4433 H2O + rib_70_elo1_b2056_11_cplx -> 4433 EF-G.GDP + 4433 EF-Tu.GDP + 253 ala1_tRNA + 33 ala2_tRNA + 110 arg1_tRNA + 22 argU_tRNA + 132 asn1_tRNA + 77 asp1_tRNA + 22 cysT_tRNA + 11 fmet_tRNA + 33 gln1_tRNA + 33 gln2_tRNA + 110 glu1_tRNA + 220 gly1_tRNA + 55 glyT_tRNA + 55 glyU_tRNA + 8866 H+ + 33 hisR_tRNA + 429 ile1_tRNA + 77 ile2_tRNA + 297 leu1_tRNA + 88 leu2_tRNA + 88 leuU_tRNA + 154 leuZ_tRNA + 220 lys1_tRNA + 121 met1_tRNA + 22220 mg2 + 385 phe1_tRNA + 8866 Phosphate + 77 pro1_tRNA + 33 pro2_tRNA + 11 proL_tRNA + 11 proM_tRNA + rib_70_elo2_b2056_11_cplx + 33 ser1_tRNA + 33 ser2_tRNA + 88 ser3_tRNA + 99 serT_tRNA + 121 serV_tRNA + 77 thr1_tRNA + 55 thr2_tRNA + 55 thr3_tRNA + 33 thrU_tRNA + 55 trpT_tRNA + 253 tyr1_tRNA + 176 val1_tRNA + 132 val2_tRNA + 44 val3_tRNA. tl_elo_b2056_11_rib2, no gene assigned.
- 404 EF-G.GTP + 23 EF-Tu.GTP.ala1-tRNA + 3 EF-Tu.GTP.ala2-tRNA + 10 EF-Tu.GTP.arg1-tRNA + 2 EF-Tu.GTP.argU-tRNA + EF-Tu.GTP.argW-tRNA + 12 EF-Tu.GTP.asn1-tRNA + 7 EF-Tu.GTP.asp1-tRNA + 2 EF-Tu.GTP.cysT-tRNA + 3 EF-Tu.GTP.gln1-tRNA + 3 EF-Tu.GTP.gln2-tRNA + 10 EF-Tu.GTP.glu1-tRNA + 20 EF-Tu.GTP.gly1-tRNA + 5 EF-Tu.GTP.glyT-tRNA + 5 EF-Tu.GTP.glyU-tRNA + 3 EF-Tu.GTP.hisR-tRNA + 39 EF-Tu.GTP.ile1-tRNA + 7 EF-Tu.GTP.ile2-tRNA + 27 EF-Tu.GTP.leu1-tRNA + 8 EF-Tu.GTP.leu2-tRNA + 8 EF-Tu.GTP.leuU-tRNA + 14 EF-Tu.GTP.leuZ-tRNA + 20 EF-Tu.GTP.lys1-tRNA + 11 EF-Tu.GTP.met1-tRNA + 35 EF-Tu.GTP.phe1-tRNA + 7 EF-Tu.GTP.pro1-tRNA + 3 EF-Tu.GTP.pro2-tRNA + EF-Tu.GTP.proL-tRNA + EF-Tu.GTP.proM-tRNA + 3 EF-Tu.GTP.ser1-tRNA + 3 EF-Tu.GTP.ser2-tRNA + 8 EF-Tu.GTP.ser3-tRNA + 9 EF-Tu.GTP.serT-tRNA + 11 EF-Tu.GTP.serV-tRNA + 7 EF-Tu.GTP.thr1-tRNA + 5 EF-Tu.GTP.thr2-tRNA + 5 EF-Tu.GTP.thr3-tRNA + 3 EF-Tu.GTP.thrU-tRNA + 5 EF-Tu.GTP.trpT-tRNA + 23 EF-Tu.GTP.tyr1-tRNA + 16 EF-Tu.GTP.val1-tRNA + 12 EF-Tu.GTP.val2-tRNA + 4 EF-Tu.GTP.val3-tRNA + 2020 mg2 + rib_ini_b2056_1 -> rib_70_elo1_b2056_1_cplx. tl_elo_b2056_1_rib1, no gene assigned.
- 403 H2O + rib_70_elo1_b2056_1_cplx -> 403 EF-G.GDP + 403 EF-Tu.GDP + 23 ala1_tRNA + 3 ala2_tRNA + 10 arg1_tRNA + 2 argU_tRNA + 12 asn1_tRNA + 7 asp1_tRNA + 2 cysT_tRNA + fmet_tRNA + 3 gln1_tRNA + 3 gln2_tRNA + 10 glu1_tRNA + 20 gly1_tRNA + 5 glyT_tRNA + 5 glyU_tRNA + 806 H+ + 3 hisR_tRNA + 39 ile1_tRNA + 7 ile2_tRNA + 27 leu1_tRNA + 8 leu2_tRNA + 8 leuU_tRNA + 14 leuZ_tRNA + 20 lys1_tRNA + 11 met1_tRNA + 2020 mg2 + 35 phe1_tRNA + 806 Phosphate + 7 pro1_tRNA + 3 pro2_tRNA + proL_tRNA + proM_tRNA + rib_70_elo2_b2056_1_cplx + 3 ser1_tRNA + 3 ser2_tRNA + 8 ser3_tRNA + 9 serT_tRNA + 11 serV_tRNA + 7 thr1_tRNA + 5 thr2_tRNA + 5 thr3_tRNA + 3 thrU_tRNA + 5 trpT_tRNA + 23 tyr1_tRNA + 16 val1_tRNA + 12 val2_tRNA + 4 val3_tRNA. tl_elo_b2056_1_rib2, no gene assigned.
- 9292 EF-G.GTP + 529 EF-Tu.GTP.ala1-tRNA + 69 EF-Tu.GTP.ala2-tRNA + 230 EF-Tu.GTP.arg1-tRNA + 46 EF-Tu.GTP.argU-tRNA + 23 EF-Tu.GTP.argW-tRNA + 276 EF-Tu.GTP.asn1-tRNA + 161 EF-Tu.GTP.asp1-tRNA + 46 EF-Tu.GTP.cysT-tRNA + 69 EF-Tu.GTP.gln1-tRNA + 69 EF-Tu.GTP.gln2-tRNA + 230 EF-Tu.GTP.glu1-tRNA + 460 EF-Tu.GTP.gly1-tRNA + 115 EF-Tu.GTP.glyT-tRNA + 115 EF-Tu.GTP.glyU-tRNA + 69 EF-Tu.GTP.hisR-tRNA + 897 EF-Tu.GTP.ile1-tRNA + 161 EF-Tu.GTP.ile2-tRNA + 621 EF-Tu.GTP.leu1-tRNA + 184 EF-Tu.GTP.leu2-tRNA + 184 EF-Tu.GTP.leuU-tRNA + 322 EF-Tu.GTP.leuZ-tRNA + 460 EF-Tu.GTP.lys1-tRNA + 253 EF-Tu.GTP.met1-tRNA + 805 EF-Tu.GTP.phe1-tRNA + 161 EF-Tu.GTP.pro1-tRNA + 69 EF-Tu.GTP.pro2-tRNA + 23 EF-Tu.GTP.proL-tRNA + 23 EF-Tu.GTP.proM-tRNA + 69 EF-Tu.GTP.ser1-tRNA + 69 EF-Tu.GTP.ser2-tRNA + 184 EF-Tu.GTP.ser3-tRNA + 207 EF-Tu.GTP.serT-tRNA + 253 EF-Tu.GTP.serV-tRNA + 161 EF-Tu.GTP.thr1-tRNA + 115 EF-Tu.GTP.thr2-tRNA + 115 EF-Tu.GTP.thr3-tRNA + 69 EF-Tu.GTP.thrU-tRNA + 115 EF-Tu.GTP.trpT-tRNA + 529 EF-Tu.GTP.tyr1-tRNA + 368 EF-Tu.GTP.val1-tRNA + 276 EF-Tu.GTP.val2-tRNA + 92 EF-Tu.GTP.val3-tRNA + 46460 mg2 + rib_ini_b2056_23 -> rib_70_elo1_b2056_23_cplx. tl_elo_b2056_23_rib1, no gene assigned.
- 9269 H2O + rib_70_elo1_b2056_23_cplx -> 9269 EF-G.GDP + 9269 EF-Tu.GDP + 529 ala1_tRNA + 69 ala2_tRNA + 230 arg1_tRNA + 46 argU_tRNA + 276 asn1_tRNA + 161 asp1_tRNA + 46 cysT_tRNA + 23 fmet_tRNA + 69 gln1_tRNA + 69 gln2_tRNA + 230 glu1_tRNA + 460 gly1_tRNA + 115 glyT_tRNA + 115 glyU_tRNA + 18538 H+ + 69 hisR_tRNA + 897 ile1_tRNA + 161 ile2_tRNA + 621 leu1_tRNA + 184 leu2_tRNA + 184 leuU_tRNA + 322 leuZ_tRNA + 460 lys1_tRNA + 253 met1_tRNA + 46460 mg2 + 805 phe1_tRNA + 18538 Phosphate + 161 pro1_tRNA + 69 pro2_tRNA + 23 proL_tRNA + 23 proM_tRNA + rib_70_elo2_b2056_23_cplx + 69 ser1_tRNA + 69 ser2_tRNA + 184 ser3_tRNA + 207 serT_tRNA + 253 serV_tRNA + 161 thr1_tRNA + 115 thr2_tRNA + 115 thr3_tRNA + 69 thrU_tRNA + 115 trpT_tRNA + 529 tyr1_tRNA + 368 val1_tRNA + 276 val2_tRNA + 92 val3_tRNA. tl_elo_b2056_23_rib2, no gene assigned.
- 2112 EF-G.GTP + 154 EF-Tu.GTP.ala1-tRNA + 44 EF-Tu.GTP.ala2-tRNA + 198 EF-Tu.GTP.arg1-tRNA + 66 EF-Tu.GTP.asn1-tRNA + 165 EF-Tu.GTP.asp1-tRNA + 22 EF-Tu.GTP.cysT-tRNA + 22 EF-Tu.GTP.gln1-tRNA + 132 EF-Tu.GTP.glu1-tRNA + 154 EF-Tu.GTP.gly1-tRNA + 11 EF-Tu.GTP.glyT-tRNA + 22 EF-Tu.GTP.glyU-tRNA + 44 EF-Tu.GTP.hisR-tRNA + 99 EF-Tu.GTP.ile1-tRNA + 187 EF-Tu.GTP.leu1-tRNA + 11 EF-Tu.GTP.leu2-tRNA + 55 EF-Tu.GTP.leuU-tRNA + 11 EF-Tu.GTP.leuZ-tRNA + 55 EF-Tu.GTP.lys1-tRNA + 33 EF-Tu.GTP.met1-tRNA + 66 EF-Tu.GTP.phe1-tRNA + 66 EF-Tu.GTP.pro1-tRNA + 11 EF-Tu.GTP.pro2-tRNA + 11 EF-Tu.GTP.proL-tRNA + 44 EF-Tu.GTP.proM-tRNA + 33 EF-Tu.GTP.ser1-tRNA + 11 EF-Tu.GTP.ser2-tRNA + 22 EF-Tu.GTP.ser3-tRNA + 11 EF-Tu.GTP.serT-tRNA + 55 EF-Tu.GTP.serV-tRNA + 22 EF-Tu.GTP.thr1-tRNA + 44 EF-Tu.GTP.thr3-tRNA + 33 EF-Tu.GTP.trpT-tRNA + 44 EF-Tu.GTP.tyr1-tRNA + 132 EF-Tu.GTP.val1-tRNA + 11 EF-Tu.GTP.val2-tRNA + 11 EF-Tu.GTP.val3-tRNA + 10560 mg2 + rib_ini_b2065_11 -> rib_70_elo1_b2065_11_cplx. tl_elo_b2065_11_rib1, no gene assigned.
- 2101 H2O + rib_70_elo1_b2065_11_cplx -> 2101 EF-G.GDP + 2101 EF-Tu.GDP + 154 ala1_tRNA + 44 ala2_tRNA + 198 arg1_tRNA + 66 asn1_tRNA + 154 asp1_tRNA + 22 cysT_tRNA + 11 fmet_tRNA + 22 gln1_tRNA + 132 glu1_tRNA + 154 gly1_tRNA + 11 glyT_tRNA + 22 glyU_tRNA + 4202 H+ + 44 hisR_tRNA + 99 ile1_tRNA + 187 leu1_tRNA + 11 leu2_tRNA + 55 leuU_tRNA + 11 leuZ_tRNA + 55 lys1_tRNA + 33 met1_tRNA + 10560 mg2 + 66 phe1_tRNA + 4202 Phosphate + 66 pro1_tRNA + 11 pro2_tRNA + 11 proL_tRNA + 44 proM_tRNA + rib_70_elo2_b2065_11_cplx + 33 ser1_tRNA + 11 ser2_tRNA + 22 ser3_tRNA + 11 serT_tRNA + 55 serV_tRNA + 22 thr1_tRNA + 44 thr3_tRNA + 33 trpT_tRNA + 44 tyr1_tRNA + 132 val1_tRNA + 11 val2_tRNA + 11 val3_tRNA. tl_elo_b2065_11_rib2, no gene assigned.
- 192 EF-G.GTP + 14 EF-Tu.GTP.ala1-tRNA + 4 EF-Tu.GTP.ala2-tRNA + 18 EF-Tu.GTP.arg1-tRNA + 6 EF-Tu.GTP.asn1-tRNA + 15 EF-Tu.GTP.asp1-tRNA + 2 EF-Tu.GTP.cysT-tRNA + 2 EF-Tu.GTP.gln1-tRNA + 12 EF-Tu.GTP.glu1-tRNA + 14 EF-Tu.GTP.gly1-tRNA + EF-Tu.GTP.glyT-tRNA + 2 EF-Tu.GTP.glyU-tRNA + 4 EF-Tu.GTP.hisR-tRNA + 9 EF-Tu.GTP.ile1-tRNA + 17 EF-Tu.GTP.leu1-tRNA + EF-Tu.GTP.leu2-tRNA + 5 EF-Tu.GTP.leuU-tRNA + EF-Tu.GTP.leuZ-tRNA + 5 EF-Tu.GTP.lys1-tRNA + 3 EF-Tu.GTP.met1-tRNA + 6 EF-Tu.GTP.phe1-tRNA + 6 EF-Tu.GTP.pro1-tRNA + EF-Tu.GTP.pro2-tRNA + EF-Tu.GTP.proL-tRNA + 4 EF-Tu.GTP.proM-tRNA + 3 EF-Tu.GTP.ser1-tRNA + EF-Tu.GTP.ser2-tRNA + 2 EF-Tu.GTP.ser3-tRNA + EF-Tu.GTP.serT-tRNA + 5 EF-Tu.GTP.serV-tRNA + 2 EF-Tu.GTP.thr1-tRNA + 4 EF-Tu.GTP.thr3-tRNA + 3 EF-Tu.GTP.trpT-tRNA + 4 EF-Tu.GTP.tyr1-tRNA + 12 EF-Tu.GTP.val1-tRNA + EF-Tu.GTP.val2-tRNA + EF-Tu.GTP.val3-tRNA + 960 mg2 + rib_ini_b2065_1 -> rib_70_elo1_b2065_1_cplx. tl_elo_b2065_1_rib1, no gene assigned.
- 191 H2O + rib_70_elo1_b2065_1_cplx -> 191 EF-G.GDP + 191 EF-Tu.GDP + 14 ala1_tRNA + 4 ala2_tRNA + 18 arg1_tRNA + 6 asn1_tRNA + 14 asp1_tRNA + 2 cysT_tRNA + fmet_tRNA + 2 gln1_tRNA + 12 glu1_tRNA + 14 gly1_tRNA + glyT_tRNA + 2 glyU_tRNA + 382 H+ + 4 hisR_tRNA + 9 ile1_tRNA + 17 leu1_tRNA + leu2_tRNA + 5 leuU_tRNA + leuZ_tRNA + 5 lys1_tRNA + 3 met1_tRNA + 960 mg2 + 6 phe1_tRNA + 382 Phosphate + 6 pro1_tRNA + pro2_tRNA + proL_tRNA + 4 proM_tRNA + rib_70_elo2_b2065_1_cplx + 3 ser1_tRNA + ser2_tRNA + 2 ser3_tRNA + serT_tRNA + 5 serV_tRNA + 2 thr1_tRNA + 4 thr3_tRNA + 3 trpT_tRNA + 4 tyr1_tRNA + 12 val1_tRNA + val2_tRNA + val3_tRNA. tl_elo_b2065_1_rib2, no gene assigned.
- 960 EF-G.GTP + 70 EF-Tu.GTP.ala1-tRNA + 20 EF-Tu.GTP.ala2-tRNA + 90 EF-Tu.GTP.arg1-tRNA + 30 EF-Tu.GTP.asn1-tRNA + 75 EF-Tu.GTP.asp1-tRNA + 10 EF-Tu.GTP.cysT-tRNA + 10 EF-Tu.GTP.gln1-tRNA + 60 EF-Tu.GTP.glu1-tRNA + 70 EF-Tu.GTP.gly1-tRNA + 5 EF-Tu.GTP.glyT-tRNA + 10 EF-Tu.GTP.glyU-tRNA + 20 EF-Tu.GTP.hisR-tRNA + 45 EF-Tu.GTP.ile1-tRNA + 85 EF-Tu.GTP.leu1-tRNA + 5 EF-Tu.GTP.leu2-tRNA + 25 EF-Tu.GTP.leuU-tRNA + 5 EF-Tu.GTP.leuZ-tRNA + 25 EF-Tu.GTP.lys1-tRNA + 15 EF-Tu.GTP.met1-tRNA + 30 EF-Tu.GTP.phe1-tRNA + 30 EF-Tu.GTP.pro1-tRNA + 5 EF-Tu.GTP.pro2-tRNA + 5 EF-Tu.GTP.proL-tRNA + 20 EF-Tu.GTP.proM-tRNA + 15 EF-Tu.GTP.ser1-tRNA + 5 EF-Tu.GTP.ser2-tRNA + 10 EF-Tu.GTP.ser3-tRNA + 5 EF-Tu.GTP.serT-tRNA + 25 EF-Tu.GTP.serV-tRNA + 10 EF-Tu.GTP.thr1-tRNA + 20 EF-Tu.GTP.thr3-tRNA + 15 EF-Tu.GTP.trpT-tRNA + 20 EF-Tu.GTP.tyr1-tRNA + 60 EF-Tu.GTP.val1-tRNA + 5 EF-Tu.GTP.val2-tRNA + 5 EF-Tu.GTP.val3-tRNA + 4800 mg2 + rib_ini_b2065_5 -> rib_70_elo1_b2065_5_cplx. tl_elo_b2065_5_rib1, no gene assigned.
- 955 H2O + rib_70_elo1_b2065_5_cplx -> 955 EF-G.GDP + 955 EF-Tu.GDP + 70 ala1_tRNA + 20 ala2_tRNA + 90 arg1_tRNA + 30 asn1_tRNA + 70 asp1_tRNA + 10 cysT_tRNA + 5 fmet_tRNA + 10 gln1_tRNA + 60 glu1_tRNA + 70 gly1_tRNA + 5 glyT_tRNA + 10 glyU_tRNA + 1910 H+ + 20 hisR_tRNA + 45 ile1_tRNA + 85 leu1_tRNA + 5 leu2_tRNA + 25 leuU_tRNA + 5 leuZ_tRNA + 25 lys1_tRNA + 15 met1_tRNA + 4800 mg2 + 30 phe1_tRNA + 1910 Phosphate + 30 pro1_tRNA + 5 pro2_tRNA + 5 proL_tRNA + 20 proM_tRNA + rib_70_elo2_b2065_5_cplx + 15 ser1_tRNA + 5 ser2_tRNA + 10 ser3_tRNA + 5 serT_tRNA + 25 serV_tRNA + 10 thr1_tRNA + 20 thr3_tRNA + 15 trpT_tRNA + 20 tyr1_tRNA + 60 val1_tRNA + 5 val2_tRNA + 5 val3_tRNA. tl_elo_b2065_5_rib2, no gene assigned.
- 2544 EF-G.GTP + 132 EF-Tu.GTP.ala1-tRNA + 12 EF-Tu.GTP.ala2-tRNA + 180 EF-Tu.GTP.arg1-tRNA + 48 EF-Tu.GTP.asn1-tRNA + 180 EF-Tu.GTP.asp1-tRNA + 36 EF-Tu.GTP.cysT-tRNA + 36 EF-Tu.GTP.gln1-tRNA + 84 EF-Tu.GTP.gln2-tRNA + 180 EF-Tu.GTP.glu1-tRNA + 96 EF-Tu.GTP.gly1-tRNA + 24 EF-Tu.GTP.glyU-tRNA + 84 EF-Tu.GTP.hisR-tRNA + 216 EF-Tu.GTP.ile1-tRNA + 24 EF-Tu.GTP.ile2-tRNA + 96 EF-Tu.GTP.leu1-tRNA + 72 EF-Tu.GTP.leu2-tRNA + 60 EF-Tu.GTP.leuU-tRNA + 12 EF-Tu.GTP.leuZ-tRNA + 156 EF-Tu.GTP.lys1-tRNA + 84 EF-Tu.GTP.met1-tRNA + 72 EF-Tu.GTP.phe1-tRNA + 60 EF-Tu.GTP.pro1-tRNA + 12 EF-Tu.GTP.pro2-tRNA + 24 EF-Tu.GTP.proL-tRNA + 24 EF-Tu.GTP.ser1-tRNA + 24 EF-Tu.GTP.ser2-tRNA + 36 EF-Tu.GTP.ser3-tRNA + 24 EF-Tu.GTP.serT-tRNA + 84 EF-Tu.GTP.serV-tRNA + 48 EF-Tu.GTP.thr1-tRNA + 12 EF-Tu.GTP.thr2-tRNA + 48 EF-Tu.GTP.thr3-tRNA + 96 EF-Tu.GTP.tyr1-tRNA + 60 EF-Tu.GTP.val1-tRNA + 36 EF-Tu.GTP.val2-tRNA + 72 EF-Tu.GTP.val3-tRNA + 12720 mg2 + rib_ini_b2066_12 -> rib_70_elo1_b2066_12_cplx. tl_elo_b2066_12_rib1, no gene assigned.
- 2532 H2O + rib_70_elo1_b2066_12_cplx -> 2532 EF-G.GDP + 2532 EF-Tu.GDP + 132 ala1_tRNA + 12 ala2_tRNA + 180 arg1_tRNA + 48 asn1_tRNA + 180 asp1_tRNA + 36 cysT_tRNA + 12 fmet_tRNA + 36 gln1_tRNA + 84 gln2_tRNA + 168 glu1_tRNA + 96 gly1_tRNA + 24 glyU_tRNA + 5064 H+ + 84 hisR_tRNA + 216 ile1_tRNA + 24 ile2_tRNA + 96 leu1_tRNA + 72 leu2_tRNA + 60 leuU_tRNA + 12 leuZ_tRNA + 156 lys1_tRNA + 84 met1_tRNA + 12720 mg2 + 72 phe1_tRNA + 5064 Phosphate + 60 pro1_tRNA + 12 pro2_tRNA + 24 proL_tRNA + rib_70_elo2_b2066_12_cplx + 24 ser1_tRNA + 24 ser2_tRNA + 36 ser3_tRNA + 24 serT_tRNA + 84 serV_tRNA + 48 thr1_tRNA + 12 thr2_tRNA + 48 thr3_tRNA + 96 tyr1_tRNA + 60 val1_tRNA + 36 val2_tRNA + 72 val3_tRNA. tl_elo_b2066_12_rib2, no gene assigned.
- 212 EF-G.GTP + 11 EF-Tu.GTP.ala1-tRNA + EF-Tu.GTP.ala2-tRNA + 15 EF-Tu.GTP.arg1-tRNA + 4 EF-Tu.GTP.asn1-tRNA + 15 EF-Tu.GTP.asp1-tRNA + 3 EF-Tu.GTP.cysT-tRNA + 3 EF-Tu.GTP.gln1-tRNA + 7 EF-Tu.GTP.gln2-tRNA + 15 EF-Tu.GTP.glu1-tRNA + 8 EF-Tu.GTP.gly1-tRNA + 2 EF-Tu.GTP.glyU-tRNA + 7 EF-Tu.GTP.hisR-tRNA + 18 EF-Tu.GTP.ile1-tRNA + 2 EF-Tu.GTP.ile2-tRNA + 8 EF-Tu.GTP.leu1-tRNA + 6 EF-Tu.GTP.leu2-tRNA + 5 EF-Tu.GTP.leuU-tRNA + EF-Tu.GTP.leuZ-tRNA + 13 EF-Tu.GTP.lys1-tRNA + 7 EF-Tu.GTP.met1-tRNA + 6 EF-Tu.GTP.phe1-tRNA + 5 EF-Tu.GTP.pro1-tRNA + EF-Tu.GTP.pro2-tRNA + 2 EF-Tu.GTP.proL-tRNA + 2 EF-Tu.GTP.ser1-tRNA + 2 EF-Tu.GTP.ser2-tRNA + 3 EF-Tu.GTP.ser3-tRNA + 2 EF-Tu.GTP.serT-tRNA + 7 EF-Tu.GTP.serV-tRNA + 4 EF-Tu.GTP.thr1-tRNA + EF-Tu.GTP.thr2-tRNA + 4 EF-Tu.GTP.thr3-tRNA + 8 EF-Tu.GTP.tyr1-tRNA + 5 EF-Tu.GTP.val1-tRNA + 3 EF-Tu.GTP.val2-tRNA + 6 EF-Tu.GTP.val3-tRNA + 1060 mg2 + rib_ini_b2066_1 -> rib_70_elo1_b2066_1_cplx. tl_elo_b2066_1_rib1, no gene assigned.
- 211 H2O + rib_70_elo1_b2066_1_cplx -> 211 EF-G.GDP + 211 EF-Tu.GDP + 11 ala1_tRNA + ala2_tRNA + 15 arg1_tRNA + 4 asn1_tRNA + 15 asp1_tRNA + 3 cysT_tRNA + fmet_tRNA + 3 gln1_tRNA + 7 gln2_tRNA + 14 glu1_tRNA + 8 gly1_tRNA + 2 glyU_tRNA + 422 H+ + 7 hisR_tRNA + 18 ile1_tRNA + 2 ile2_tRNA + 8 leu1_tRNA + 6 leu2_tRNA + 5 leuU_tRNA + leuZ_tRNA + 13 lys1_tRNA + 7 met1_tRNA + 1060 mg2 + 6 phe1_tRNA + 422 Phosphate + 5 pro1_tRNA + pro2_tRNA + 2 proL_tRNA + rib_70_elo2_b2066_1_cplx + 2 ser1_tRNA + 2 ser2_tRNA + 3 ser3_tRNA + 2 serT_tRNA + 7 serV_tRNA + 4 thr1_tRNA + thr2_tRNA + 4 thr3_tRNA + 8 tyr1_tRNA + 5 val1_tRNA + 3 val2_tRNA + 6 val3_tRNA. tl_elo_b2066_1_rib2, no gene assigned.
- 1272 EF-G.GTP + 66 EF-Tu.GTP.ala1-tRNA + 6 EF-Tu.GTP.ala2-tRNA + 90 EF-Tu.GTP.arg1-tRNA + 24 EF-Tu.GTP.asn1-tRNA + 90 EF-Tu.GTP.asp1-tRNA + 18 EF-Tu.GTP.cysT-tRNA + 18 EF-Tu.GTP.gln1-tRNA + 42 EF-Tu.GTP.gln2-tRNA + 90 EF-Tu.GTP.glu1-tRNA + 48 EF-Tu.GTP.gly1-tRNA + 12 EF-Tu.GTP.glyU-tRNA + 42 EF-Tu.GTP.hisR-tRNA + 108 EF-Tu.GTP.ile1-tRNA + 12 EF-Tu.GTP.ile2-tRNA + 48 EF-Tu.GTP.leu1-tRNA + 36 EF-Tu.GTP.leu2-tRNA + 30 EF-Tu.GTP.leuU-tRNA + 6 EF-Tu.GTP.leuZ-tRNA + 78 EF-Tu.GTP.lys1-tRNA + 42 EF-Tu.GTP.met1-tRNA + 36 EF-Tu.GTP.phe1-tRNA + 30 EF-Tu.GTP.pro1-tRNA + 6 EF-Tu.GTP.pro2-tRNA + 12 EF-Tu.GTP.proL-tRNA + 12 EF-Tu.GTP.ser1-tRNA + 12 EF-Tu.GTP.ser2-tRNA + 18 EF-Tu.GTP.ser3-tRNA + 12 EF-Tu.GTP.serT-tRNA + 42 EF-Tu.GTP.serV-tRNA + 24 EF-Tu.GTP.thr1-tRNA + 6 EF-Tu.GTP.thr2-tRNA + 24 EF-Tu.GTP.thr3-tRNA + 48 EF-Tu.GTP.tyr1-tRNA + 30 EF-Tu.GTP.val1-tRNA + 18 EF-Tu.GTP.val2-tRNA + 36 EF-Tu.GTP.val3-tRNA + 6360 mg2 + rib_ini_b2066_6 -> rib_70_elo1_b2066_6_cplx. tl_elo_b2066_6_rib1, no gene assigned.
- 1266 H2O + rib_70_elo1_b2066_6_cplx -> 1266 EF-G.GDP + 1266 EF-Tu.GDP + 66 ala1_tRNA + 6 ala2_tRNA + 90 arg1_tRNA + 24 asn1_tRNA + 90 asp1_tRNA + 18 cysT_tRNA + 6 fmet_tRNA + 18 gln1_tRNA + 42 gln2_tRNA + 84 glu1_tRNA + 48 gly1_tRNA + 12 glyU_tRNA + 2532 H+ + 42 hisR_tRNA + 108 ile1_tRNA + 12 ile2_tRNA + 48 leu1_tRNA + 36 leu2_tRNA + 30 leuU_tRNA + 6 leuZ_tRNA + 78 lys1_tRNA + 42 met1_tRNA + 6360 mg2 + 36 phe1_tRNA + 2532 Phosphate + 30 pro1_tRNA + 6 pro2_tRNA + 12 proL_tRNA + rib_70_elo2_b2066_6_cplx + 12 ser1_tRNA + 12 ser2_tRNA + 18 ser3_tRNA + 12 serT_tRNA + 42 serV_tRNA + 24 thr1_tRNA + 6 thr2_tRNA + 24 thr3_tRNA + 48 tyr1_tRNA + 30 val1_tRNA + 18 val2_tRNA + 36 val3_tRNA. tl_elo_b2066_6_rib2, no gene assigned.
- 3450 EF-G.GTP + 270 EF-Tu.GTP.ala1-tRNA + 70 EF-Tu.GTP.ala2-tRNA + 100 EF-Tu.GTP.arg1-tRNA + 10 EF-Tu.GTP.argW-tRNA + 30 EF-Tu.GTP.argX-tRNA + 90 EF-Tu.GTP.asn1-tRNA + 150 EF-Tu.GTP.asp1-tRNA + 80 EF-Tu.GTP.cysT-tRNA + 80 EF-Tu.GTP.gln1-tRNA + 50 EF-Tu.GTP.gln2-tRNA + 210 EF-Tu.GTP.glu1-tRNA + 210 EF-Tu.GTP.gly1-tRNA + 50 EF-Tu.GTP.glyT-tRNA + 30 EF-Tu.GTP.glyU-tRNA + 100 EF-Tu.GTP.hisR-tRNA + 230 EF-Tu.GTP.ile1-tRNA + 30 EF-Tu.GTP.ile2-tRNA + 150 EF-Tu.GTP.leu1-tRNA + 40 EF-Tu.GTP.leu2-tRNA + 30 EF-Tu.GTP.leuU-tRNA + 10 EF-Tu.GTP.leuW-tRNA + 110 EF-Tu.GTP.leuZ-tRNA + 160 EF-Tu.GTP.lys1-tRNA + 60 EF-Tu.GTP.met1-tRNA + 150 EF-Tu.GTP.phe1-tRNA + 60 EF-Tu.GTP.pro1-tRNA + 50 EF-Tu.GTP.pro2-tRNA + 40 EF-Tu.GTP.proL-tRNA + 30 EF-Tu.GTP.proM-tRNA + 40 EF-Tu.GTP.ser1-tRNA + 10 EF-Tu.GTP.ser2-tRNA + 30 EF-Tu.GTP.ser3-tRNA + 20 EF-Tu.GTP.serT-tRNA + 150 EF-Tu.GTP.serV-tRNA + 20 EF-Tu.GTP.thr1-tRNA + 30 EF-Tu.GTP.thr2-tRNA + 80 EF-Tu.GTP.thr3-tRNA + 30 EF-Tu.GTP.thrU-tRNA + 30 EF-Tu.GTP.trpT-tRNA + 70 EF-Tu.GTP.tyr1-tRNA + 130 EF-Tu.GTP.val1-tRNA + 50 EF-Tu.GTP.val2-tRNA + 80 EF-Tu.GTP.val3-tRNA + 17250 mg2 + rib_ini_b2091_10 -> rib_70_elo1_b2091_10_cplx. tl_elo_b2091_10_rib1, no gene assigned.
- 3440 H2O + rib_70_elo1_b2091_10_cplx -> 3440 EF-G.GDP + 3440 EF-Tu.GDP + 270 ala1_tRNA + 70 ala2_tRNA + 100 arg1_tRNA + 10 argW_tRNA + 30 argX_tRNA + 90 asn1_tRNA + 150 asp1_tRNA + 80 cysT_tRNA + 10 fmet_tRNA + 80 gln1_tRNA + 50 gln2_tRNA + 210 glu1_tRNA + 210 gly1_tRNA + 50 glyT_tRNA + 30 glyU_tRNA + 6880 H+ + 100 hisR_tRNA + 230 ile1_tRNA + 30 ile2_tRNA + 150 leu1_tRNA + 40 leu2_tRNA + 30 leuU_tRNA + 10 leuW_tRNA + 110 leuZ_tRNA + 160 lys1_tRNA + 60 met1_tRNA + 17250 mg2 + 150 phe1_tRNA + 6880 Phosphate + 60 pro1_tRNA + 50 pro2_tRNA + 30 proL_tRNA + 30 proM_tRNA + rib_70_elo2_b2091_10_cplx + 40 ser1_tRNA + 10 ser2_tRNA + 30 ser3_tRNA + 20 serT_tRNA + 150 serV_tRNA + 20 thr1_tRNA + 30 thr2_tRNA + 80 thr3_tRNA + 30 thrU_tRNA + 30 trpT_tRNA + 70 tyr1_tRNA + 130 val1_tRNA + 50 val2_tRNA + 80 val3_tRNA. tl_elo_b2091_10_rib2, no gene assigned.
- 345 EF-G.GTP + 27 EF-Tu.GTP.ala1-tRNA + 7 EF-Tu.GTP.ala2-tRNA + 10 EF-Tu.GTP.arg1-tRNA + EF-Tu.GTP.argW-tRNA + 3 EF-Tu.GTP.argX-tRNA + 9 EF-Tu.GTP.asn1-tRNA + 15 EF-Tu.GTP.asp1-tRNA + 8 EF-Tu.GTP.cysT-tRNA + 8 EF-Tu.GTP.gln1-tRNA + 5 EF-Tu.GTP.gln2-tRNA + 21 EF-Tu.GTP.glu1-tRNA + 21 EF-Tu.GTP.gly1-tRNA + 5 EF-Tu.GTP.glyT-tRNA + 3 EF-Tu.GTP.glyU-tRNA + 10 EF-Tu.GTP.hisR-tRNA + 23 EF-Tu.GTP.ile1-tRNA + 3 EF-Tu.GTP.ile2-tRNA + 15 EF-Tu.GTP.leu1-tRNA + 4 EF-Tu.GTP.leu2-tRNA + 3 EF-Tu.GTP.leuU-tRNA + EF-Tu.GTP.leuW-tRNA + 11 EF-Tu.GTP.leuZ-tRNA + 16 EF-Tu.GTP.lys1-tRNA + 6 EF-Tu.GTP.met1-tRNA + 15 EF-Tu.GTP.phe1-tRNA + 6 EF-Tu.GTP.pro1-tRNA + 5 EF-Tu.GTP.pro2-tRNA + 4 EF-Tu.GTP.proL-tRNA + 3 EF-Tu.GTP.proM-tRNA + 4 EF-Tu.GTP.ser1-tRNA + EF-Tu.GTP.ser2-tRNA + 3 EF-Tu.GTP.ser3-tRNA + 2 EF-Tu.GTP.serT-tRNA + 15 EF-Tu.GTP.serV-tRNA + 2 EF-Tu.GTP.thr1-tRNA + 3 EF-Tu.GTP.thr2-tRNA + 8 EF-Tu.GTP.thr3-tRNA + 3 EF-Tu.GTP.thrU-tRNA + 3 EF-Tu.GTP.trpT-tRNA + 7 EF-Tu.GTP.tyr1-tRNA + 13 EF-Tu.GTP.val1-tRNA + 5 EF-Tu.GTP.val2-tRNA + 8 EF-Tu.GTP.val3-tRNA + 1725 mg2 + rib_ini_b2091_1 -> rib_70_elo1_b2091_1_cplx. tl_elo_b2091_1_rib1, no gene assigned.
- 344 H2O + rib_70_elo1_b2091_1_cplx -> 344 EF-G.GDP + 344 EF-Tu.GDP + 27 ala1_tRNA + 7 ala2_tRNA + 10 arg1_tRNA + argW_tRNA + 3 argX_tRNA + 9 asn1_tRNA + 15 asp1_tRNA + 8 cysT_tRNA + fmet_tRNA + 8 gln1_tRNA + 5 gln2_tRNA + 21 glu1_tRNA + 21 gly1_tRNA + 5 glyT_tRNA + 3 glyU_tRNA + 688 H+ + 10 hisR_tRNA + 23 ile1_tRNA + 3 ile2_tRNA + 15 leu1_tRNA + 4 leu2_tRNA + 3 leuU_tRNA + leuW_tRNA + 11 leuZ_tRNA + 16 lys1_tRNA + 6 met1_tRNA + 1725 mg2 + 15 phe1_tRNA + 688 Phosphate + 6 pro1_tRNA + 5 pro2_tRNA + 3 proL_tRNA + 3 proM_tRNA + rib_70_elo2_b2091_1_cplx + 4 ser1_tRNA + ser2_tRNA + 3 ser3_tRNA + 2 serT_tRNA + 15 serV_tRNA + 2 thr1_tRNA + 3 thr2_tRNA + 8 thr3_tRNA + 3 thrU_tRNA + 3 trpT_tRNA + 7 tyr1_tRNA + 13 val1_tRNA + 5 val2_tRNA + 8 val3_tRNA. tl_elo_b2091_1_rib2, no gene assigned.
- 6900 EF-G.GTP + 540 EF-Tu.GTP.ala1-tRNA + 140 EF-Tu.GTP.ala2-tRNA + 200 EF-Tu.GTP.arg1-tRNA + 20 EF-Tu.GTP.argW-tRNA + 60 EF-Tu.GTP.argX-tRNA + 180 EF-Tu.GTP.asn1-tRNA + 300 EF-Tu.GTP.asp1-tRNA + 160 EF-Tu.GTP.cysT-tRNA + 160 EF-Tu.GTP.gln1-tRNA + 100 EF-Tu.GTP.gln2-tRNA + 420 EF-Tu.GTP.glu1-tRNA + 420 EF-Tu.GTP.gly1-tRNA + 100 EF-Tu.GTP.glyT-tRNA + 60 EF-Tu.GTP.glyU-tRNA + 200 EF-Tu.GTP.hisR-tRNA + 460 EF-Tu.GTP.ile1-tRNA + 60 EF-Tu.GTP.ile2-tRNA + 300 EF-Tu.GTP.leu1-tRNA + 80 EF-Tu.GTP.leu2-tRNA + 60 EF-Tu.GTP.leuU-tRNA + 20 EF-Tu.GTP.leuW-tRNA + 220 EF-Tu.GTP.leuZ-tRNA + 320 EF-Tu.GTP.lys1-tRNA + 120 EF-Tu.GTP.met1-tRNA + 300 EF-Tu.GTP.phe1-tRNA + 120 EF-Tu.GTP.pro1-tRNA + 100 EF-Tu.GTP.pro2-tRNA + 80 EF-Tu.GTP.proL-tRNA + 60 EF-Tu.GTP.proM-tRNA + 80 EF-Tu.GTP.ser1-tRNA + 20 EF-Tu.GTP.ser2-tRNA + 60 EF-Tu.GTP.ser3-tRNA + 40 EF-Tu.GTP.serT-tRNA + 300 EF-Tu.GTP.serV-tRNA + 40 EF-Tu.GTP.thr1-tRNA + 60 EF-Tu.GTP.thr2-tRNA + 160 EF-Tu.GTP.thr3-tRNA + 60 EF-Tu.GTP.thrU-tRNA + 60 EF-Tu.GTP.trpT-tRNA + 140 EF-Tu.GTP.tyr1-tRNA + 260 EF-Tu.GTP.val1-tRNA + 100 EF-Tu.GTP.val2-tRNA + 160 EF-Tu.GTP.val3-tRNA + 34500 mg2 + rib_ini_b2091_20 -> rib_70_elo1_b2091_20_cplx. tl_elo_b2091_20_rib1, no gene assigned.
- 6880 H2O + rib_70_elo1_b2091_20_cplx -> 6880 EF-G.GDP + 6880 EF-Tu.GDP + 540 ala1_tRNA + 140 ala2_tRNA + 200 arg1_tRNA + 20 argW_tRNA + 60 argX_tRNA + 180 asn1_tRNA + 300 asp1_tRNA + 160 cysT_tRNA + 20 fmet_tRNA + 160 gln1_tRNA + 100 gln2_tRNA + 420 glu1_tRNA + 420 gly1_tRNA + 100 glyT_tRNA + 60 glyU_tRNA + 13760 H+ + 200 hisR_tRNA + 460 ile1_tRNA + 60 ile2_tRNA + 300 leu1_tRNA + 80 leu2_tRNA + 60 leuU_tRNA + 20 leuW_tRNA + 220 leuZ_tRNA + 320 lys1_tRNA + 120 met1_tRNA + 34500 mg2 + 300 phe1_tRNA + 13760 Phosphate + 120 pro1_tRNA + 100 pro2_tRNA + 60 proL_tRNA + 60 proM_tRNA + rib_70_elo2_b2091_20_cplx + 80 ser1_tRNA + 20 ser2_tRNA + 60 ser3_tRNA + 40 serT_tRNA + 300 serV_tRNA + 40 thr1_tRNA + 60 thr2_tRNA + 160 thr3_tRNA + 60 thrU_tRNA + 60 trpT_tRNA + 140 tyr1_tRNA + 260 val1_tRNA + 100 val2_tRNA + 160 val3_tRNA. tl_elo_b2091_20_rib2, no gene assigned.
- 5850 EF-G.GTP + 546 EF-Tu.GTP.ala1-tRNA + 65 EF-Tu.GTP.ala2-tRNA + 156 EF-Tu.GTP.arg1-tRNA + 13 EF-Tu.GTP.argU-tRNA + 26 EF-Tu.GTP.argX-tRNA + 143 EF-Tu.GTP.asn1-tRNA + 208 EF-Tu.GTP.asp1-tRNA + 26 EF-Tu.GTP.cysT-tRNA + 104 EF-Tu.GTP.gln1-tRNA + 65 EF-Tu.GTP.gln2-tRNA + 117 EF-Tu.GTP.glu1-tRNA + 520 EF-Tu.GTP.gly1-tRNA + 26 EF-Tu.GTP.glyT-tRNA + 78 EF-Tu.GTP.glyU-tRNA + 117 EF-Tu.GTP.hisR-tRNA + 676 EF-Tu.GTP.ile1-tRNA + 26 EF-Tu.GTP.ile2-tRNA + 325 EF-Tu.GTP.leu1-tRNA + 52 EF-Tu.GTP.leu2-tRNA + 117 EF-Tu.GTP.leuU-tRNA + 13 EF-Tu.GTP.leuW-tRNA + 117 EF-Tu.GTP.leuZ-tRNA + 208 EF-Tu.GTP.lys1-tRNA + 273 EF-Tu.GTP.met1-tRNA + 325 EF-Tu.GTP.phe1-tRNA + 130 EF-Tu.GTP.pro1-tRNA + 26 EF-Tu.GTP.pro2-tRNA + 52 EF-Tu.GTP.proL-tRNA + 65 EF-Tu.GTP.proM-tRNA + 26 EF-Tu.GTP.ser1-tRNA + 39 EF-Tu.GTP.ser2-tRNA + 52 EF-Tu.GTP.ser3-tRNA + 52 EF-Tu.GTP.serT-tRNA + 52 EF-Tu.GTP.serV-tRNA + 195 EF-Tu.GTP.thr1-tRNA + 13 EF-Tu.GTP.thr2-tRNA + 91 EF-Tu.GTP.thr3-tRNA + 117 EF-Tu.GTP.trpT-tRNA + 65 EF-Tu.GTP.tyr1-tRNA + 299 EF-Tu.GTP.val1-tRNA + 117 EF-Tu.GTP.val2-tRNA + 117 EF-Tu.GTP.val3-tRNA + 29250 mg2 + rib_ini_b2092_13 -> rib_70_elo1_b2092_13_cplx. tl_elo_b2092_13_rib1, no gene assigned.
- 5837 H2O + rib_70_elo1_b2092_13_cplx -> 5837 EF-G.GDP + 5837 EF-Tu.GDP + 546 ala1_tRNA + 65 ala2_tRNA + 156 arg1_tRNA + 13 argU_tRNA + 26 argX_tRNA + 143 asn1_tRNA + 208 asp1_tRNA + 26 cysT_tRNA + 13 fmet_tRNA + 104 gln1_tRNA + 65 gln2_tRNA + 104 glu1_tRNA + 520 gly1_tRNA + 26 glyT_tRNA + 78 glyU_tRNA + 11674 H+ + 117 hisR_tRNA + 676 ile1_tRNA + 26 ile2_tRNA + 325 leu1_tRNA + 52 leu2_tRNA + 117 leuU_tRNA + 13 leuW_tRNA + 117 leuZ_tRNA + 208 lys1_tRNA + 273 met1_tRNA + 29250 mg2 + 325 phe1_tRNA + 11674 Phosphate + 130 pro1_tRNA + 26 pro2_tRNA + 52 proL_tRNA + 65 proM_tRNA + rib_70_elo2_b2092_13_cplx + 26 ser1_tRNA + 39 ser2_tRNA + 52 ser3_tRNA + 52 serT_tRNA + 52 serV_tRNA + 195 thr1_tRNA + 13 thr2_tRNA + 91 thr3_tRNA + 117 trpT_tRNA + 65 tyr1_tRNA + 299 val1_tRNA + 117 val2_tRNA + 117 val3_tRNA. tl_elo_b2092_13_rib2, no gene assigned.
- 450 EF-G.GTP + 42 EF-Tu.GTP.ala1-tRNA + 5 EF-Tu.GTP.ala2-tRNA + 12 EF-Tu.GTP.arg1-tRNA + EF-Tu.GTP.argU-tRNA + 2 EF-Tu.GTP.argX-tRNA + 11 EF-Tu.GTP.asn1-tRNA + 16 EF-Tu.GTP.asp1-tRNA + 2 EF-Tu.GTP.cysT-tRNA + 8 EF-Tu.GTP.gln1-tRNA + 5 EF-Tu.GTP.gln2-tRNA + 9 EF-Tu.GTP.glu1-tRNA + 40 EF-Tu.GTP.gly1-tRNA + 2 EF-Tu.GTP.glyT-tRNA + 6 EF-Tu.GTP.glyU-tRNA + 9 EF-Tu.GTP.hisR-tRNA + 52 EF-Tu.GTP.ile1-tRNA + 2 EF-Tu.GTP.ile2-tRNA + 25 EF-Tu.GTP.leu1-tRNA + 4 EF-Tu.GTP.leu2-tRNA + 9 EF-Tu.GTP.leuU-tRNA + EF-Tu.GTP.leuW-tRNA + 9 EF-Tu.GTP.leuZ-tRNA + 16 EF-Tu.GTP.lys1-tRNA + 21 EF-Tu.GTP.met1-tRNA + 25 EF-Tu.GTP.phe1-tRNA + 10 EF-Tu.GTP.pro1-tRNA + 2 EF-Tu.GTP.pro2-tRNA + 4 EF-Tu.GTP.proL-tRNA + 5 EF-Tu.GTP.proM-tRNA + 2 EF-Tu.GTP.ser1-tRNA + 3 EF-Tu.GTP.ser2-tRNA + 4 EF-Tu.GTP.ser3-tRNA + 4 EF-Tu.GTP.serT-tRNA + 4 EF-Tu.GTP.serV-tRNA + 15 EF-Tu.GTP.thr1-tRNA + EF-Tu.GTP.thr2-tRNA + 7 EF-Tu.GTP.thr3-tRNA + 9 EF-Tu.GTP.trpT-tRNA + 5 EF-Tu.GTP.tyr1-tRNA + 23 EF-Tu.GTP.val1-tRNA + 9 EF-Tu.GTP.val2-tRNA + 9 EF-Tu.GTP.val3-tRNA + 2250 mg2 + rib_ini_b2092_1 -> rib_70_elo1_b2092_1_cplx. tl_elo_b2092_1_rib1, no gene assigned.
- 449 H2O + rib_70_elo1_b2092_1_cplx -> 449 EF-G.GDP + 449 EF-Tu.GDP + 42 ala1_tRNA + 5 ala2_tRNA + 12 arg1_tRNA + argU_tRNA + 2 argX_tRNA + 11 asn1_tRNA + 16 asp1_tRNA + 2 cysT_tRNA + fmet_tRNA + 8 gln1_tRNA + 5 gln2_tRNA + 8 glu1_tRNA + 40 gly1_tRNA + 2 glyT_tRNA + 6 glyU_tRNA + 898 H+ + 9 hisR_tRNA + 52 ile1_tRNA + 2 ile2_tRNA + 25 leu1_tRNA + 4 leu2_tRNA + 9 leuU_tRNA + leuW_tRNA + 9 leuZ_tRNA + 16 lys1_tRNA + 21 met1_tRNA + 2250 mg2 + 25 phe1_tRNA + 898 Phosphate + 10 pro1_tRNA + 2 pro2_tRNA + 4 proL_tRNA + 5 proM_tRNA + rib_70_elo2_b2092_1_cplx + 2 ser1_tRNA + 3 ser2_tRNA + 4 ser3_tRNA + 4 serT_tRNA + 4 serV_tRNA + 15 thr1_tRNA + thr2_tRNA + 7 thr3_tRNA + 9 trpT_tRNA + 5 tyr1_tRNA + 23 val1_tRNA + 9 val2_tRNA + 9 val3_tRNA. tl_elo_b2092_1_rib2, no gene assigned.
- 11700 EF-G.GTP + 1092 EF-Tu.GTP.ala1-tRNA + 130 EF-Tu.GTP.ala2-tRNA + 312 EF-Tu.GTP.arg1-tRNA + 26 EF-Tu.GTP.argU-tRNA + 52 EF-Tu.GTP.argX-tRNA + 286 EF-Tu.GTP.asn1-tRNA + 416 EF-Tu.GTP.asp1-tRNA + 52 EF-Tu.GTP.cysT-tRNA + 208 EF-Tu.GTP.gln1-tRNA + 130 EF-Tu.GTP.gln2-tRNA + 234 EF-Tu.GTP.glu1-tRNA + 1040 EF-Tu.GTP.gly1-tRNA + 52 EF-Tu.GTP.glyT-tRNA + 156 EF-Tu.GTP.glyU-tRNA + 234 EF-Tu.GTP.hisR-tRNA + 1352 EF-Tu.GTP.ile1-tRNA + 52 EF-Tu.GTP.ile2-tRNA + 650 EF-Tu.GTP.leu1-tRNA + 104 EF-Tu.GTP.leu2-tRNA + 234 EF-Tu.GTP.leuU-tRNA + 26 EF-Tu.GTP.leuW-tRNA + 234 EF-Tu.GTP.leuZ-tRNA + 416 EF-Tu.GTP.lys1-tRNA + 546 EF-Tu.GTP.met1-tRNA + 650 EF-Tu.GTP.phe1-tRNA + 260 EF-Tu.GTP.pro1-tRNA + 52 EF-Tu.GTP.pro2-tRNA + 104 EF-Tu.GTP.proL-tRNA + 130 EF-Tu.GTP.proM-tRNA + 52 EF-Tu.GTP.ser1-tRNA + 78 EF-Tu.GTP.ser2-tRNA + 104 EF-Tu.GTP.ser3-tRNA + 104 EF-Tu.GTP.serT-tRNA + 104 EF-Tu.GTP.serV-tRNA + 390 EF-Tu.GTP.thr1-tRNA + 26 EF-Tu.GTP.thr2-tRNA + 182 EF-Tu.GTP.thr3-tRNA + 234 EF-Tu.GTP.trpT-tRNA + 130 EF-Tu.GTP.tyr1-tRNA + 598 EF-Tu.GTP.val1-tRNA + 234 EF-Tu.GTP.val2-tRNA + 234 EF-Tu.GTP.val3-tRNA + 58500 mg2 + rib_ini_b2092_26 -> rib_70_elo1_b2092_26_cplx. tl_elo_b2092_26_rib1, no gene assigned.
- 11674 H2O + rib_70_elo1_b2092_26_cplx -> 11674 EF-G.GDP + 11674 EF-Tu.GDP + 1092 ala1_tRNA + 130 ala2_tRNA + 312 arg1_tRNA + 26 argU_tRNA + 52 argX_tRNA + 286 asn1_tRNA + 416 asp1_tRNA + 52 cysT_tRNA + 26 fmet_tRNA + 208 gln1_tRNA + 130 gln2_tRNA + 208 glu1_tRNA + 1040 gly1_tRNA + 52 glyT_tRNA + 156 glyU_tRNA + 23348 H+ + 234 hisR_tRNA + 1352 ile1_tRNA + 52 ile2_tRNA + 650 leu1_tRNA + 104 leu2_tRNA + 234 leuU_tRNA + 26 leuW_tRNA + 234 leuZ_tRNA + 416 lys1_tRNA + 546 met1_tRNA + 58500 mg2 + 650 phe1_tRNA + 23348 Phosphate + 260 pro1_tRNA + 52 pro2_tRNA + 104 proL_tRNA + 130 proM_tRNA + rib_70_elo2_b2092_26_cplx + 52 ser1_tRNA + 78 ser2_tRNA + 104 ser3_tRNA + 104 serT_tRNA + 104 serV_tRNA + 390 thr1_tRNA + 26 thr2_tRNA + 182 thr3_tRNA + 234 trpT_tRNA + 130 tyr1_tRNA + 598 val1_tRNA + 234 val2_tRNA + 234 val3_tRNA. tl_elo_b2092_26_rib2, no gene assigned.
- 93 EF-G.GTP + 6 EF-Tu.GTP.ala1-tRNA + EF-Tu.GTP.ala2-tRNA + 2 EF-Tu.GTP.arg1-tRNA + EF-Tu.GTP.argX-tRNA + 4 EF-Tu.GTP.asn1-tRNA + 3 EF-Tu.GTP.asp1-tRNA + 4 EF-Tu.GTP.cysT-tRNA + 3 EF-Tu.GTP.gln1-tRNA + EF-Tu.GTP.gln2-tRNA + 7 EF-Tu.GTP.glu1-tRNA + 6 EF-Tu.GTP.gly1-tRNA + EF-Tu.GTP.glyT-tRNA + EF-Tu.GTP.glyU-tRNA + 3 EF-Tu.GTP.hisR-tRNA + 11 EF-Tu.GTP.ile1-tRNA + 2 EF-Tu.GTP.ile2-tRNA + EF-Tu.GTP.leu1-tRNA + 2 EF-Tu.GTP.leu2-tRNA + 4 EF-Tu.GTP.leuZ-tRNA + 5 EF-Tu.GTP.lys1-tRNA + 3 EF-Tu.GTP.met1-tRNA + 2 EF-Tu.GTP.phe1-tRNA + EF-Tu.GTP.pro1-tRNA + 2 EF-Tu.GTP.pro2-tRNA + 2 EF-Tu.GTP.ser2-tRNA + EF-Tu.GTP.serV-tRNA + 3 EF-Tu.GTP.thr1-tRNA + 2 EF-Tu.GTP.thr2-tRNA + EF-Tu.GTP.thr3-tRNA + EF-Tu.GTP.tyr1-tRNA + 2 EF-Tu.GTP.val1-tRNA + EF-Tu.GTP.val2-tRNA + 4 EF-Tu.GTP.val3-tRNA + 465 mg2 + rib_ini_b2093_1 -> rib_70_elo1_b2093_1_cplx. tl_elo_b2093_1_rib1, no gene assigned.
- 92 H2O + rib_70_elo1_b2093_1_cplx -> 92 EF-G.GDP + 92 EF-Tu.GDP + 6 ala1_tRNA + ala2_tRNA + 2 arg1_tRNA + argX_tRNA + 4 asn1_tRNA + 3 asp1_tRNA + 4 cysT_tRNA + fmet_tRNA + 3 gln1_tRNA + gln2_tRNA + 7 glu1_tRNA + 6 gly1_tRNA + glyT_tRNA + 184 H+ + 3 hisR_tRNA + 11 ile1_tRNA + 2 ile2_tRNA + leu1_tRNA + 2 leu2_tRNA + 4 leuZ_tRNA + 5 lys1_tRNA + 3 met1_tRNA + 465 mg2 + 2 phe1_tRNA + 184 Phosphate + pro1_tRNA + 2 pro2_tRNA + rib_70_elo2_b2093_1_cplx + 2 ser2_tRNA + serV_tRNA + 3 thr1_tRNA + 2 thr2_tRNA + thr3_tRNA + tyr1_tRNA + 2 val1_tRNA + val2_tRNA + 4 val3_tRNA. tl_elo_b2093_1_rib2, no gene assigned.
- 186 EF-G.GTP + 12 EF-Tu.GTP.ala1-tRNA + 2 EF-Tu.GTP.ala2-tRNA + 4 EF-Tu.GTP.arg1-tRNA + 2 EF-Tu.GTP.argX-tRNA + 8 EF-Tu.GTP.asn1-tRNA + 6 EF-Tu.GTP.asp1-tRNA + 8 EF-Tu.GTP.cysT-tRNA + 6 EF-Tu.GTP.gln1-tRNA + 2 EF-Tu.GTP.gln2-tRNA + 14 EF-Tu.GTP.glu1-tRNA + 12 EF-Tu.GTP.gly1-tRNA + 2 EF-Tu.GTP.glyT-tRNA + 2 EF-Tu.GTP.glyU-tRNA + 6 EF-Tu.GTP.hisR-tRNA + 22 EF-Tu.GTP.ile1-tRNA + 4 EF-Tu.GTP.ile2-tRNA + 2 EF-Tu.GTP.leu1-tRNA + 4 EF-Tu.GTP.leu2-tRNA + 8 EF-Tu.GTP.leuZ-tRNA + 10 EF-Tu.GTP.lys1-tRNA + 6 EF-Tu.GTP.met1-tRNA + 4 EF-Tu.GTP.phe1-tRNA + 2 EF-Tu.GTP.pro1-tRNA + 4 EF-Tu.GTP.pro2-tRNA + 4 EF-Tu.GTP.ser2-tRNA + 2 EF-Tu.GTP.serV-tRNA + 6 EF-Tu.GTP.thr1-tRNA + 4 EF-Tu.GTP.thr2-tRNA + 2 EF-Tu.GTP.thr3-tRNA + 2 EF-Tu.GTP.tyr1-tRNA + 4 EF-Tu.GTP.val1-tRNA + 2 EF-Tu.GTP.val2-tRNA + 8 EF-Tu.GTP.val3-tRNA + 930 mg2 + rib_ini_b2093_2 -> rib_70_elo1_b2093_2_cplx. tl_elo_b2093_2_rib1, no gene assigned.
- 184 H2O + rib_70_elo1_b2093_2_cplx -> 184 EF-G.GDP + 184 EF-Tu.GDP + 12 ala1_tRNA + 2 ala2_tRNA + 4 arg1_tRNA + 2 argX_tRNA + 8 asn1_tRNA + 6 asp1_tRNA + 8 cysT_tRNA + 2 fmet_tRNA + 6 gln1_tRNA + 2 gln2_tRNA + 14 glu1_tRNA + 12 gly1_tRNA + 2 glyT_tRNA + 368 H+ + 6 hisR_tRNA + 22 ile1_tRNA + 4 ile2_tRNA + 2 leu1_tRNA + 4 leu2_tRNA + 8 leuZ_tRNA + 10 lys1_tRNA + 6 met1_tRNA + 930 mg2 + 4 phe1_tRNA + 368 Phosphate + 2 pro1_tRNA + 4 pro2_tRNA + rib_70_elo2_b2093_2_cplx + 4 ser2_tRNA + 2 serV_tRNA + 6 thr1_tRNA + 4 thr2_tRNA + 2 thr3_tRNA + 2 tyr1_tRNA + 4 val1_tRNA + 2 val2_tRNA + 8 val3_tRNA. tl_elo_b2093_2_rib2, no gene assigned.
- 465 EF-G.GTP + 30 EF-Tu.GTP.ala1-tRNA + 5 EF-Tu.GTP.ala2-tRNA + 10 EF-Tu.GTP.arg1-tRNA + 5 EF-Tu.GTP.argX-tRNA + 20 EF-Tu.GTP.asn1-tRNA + 15 EF-Tu.GTP.asp1-tRNA + 20 EF-Tu.GTP.cysT-tRNA + 15 EF-Tu.GTP.gln1-tRNA + 5 EF-Tu.GTP.gln2-tRNA + 35 EF-Tu.GTP.glu1-tRNA + 30 EF-Tu.GTP.gly1-tRNA + 5 EF-Tu.GTP.glyT-tRNA + 5 EF-Tu.GTP.glyU-tRNA + 15 EF-Tu.GTP.hisR-tRNA + 55 EF-Tu.GTP.ile1-tRNA + 10 EF-Tu.GTP.ile2-tRNA + 5 EF-Tu.GTP.leu1-tRNA + 10 EF-Tu.GTP.leu2-tRNA + 20 EF-Tu.GTP.leuZ-tRNA + 25 EF-Tu.GTP.lys1-tRNA + 15 EF-Tu.GTP.met1-tRNA + 10 EF-Tu.GTP.phe1-tRNA + 5 EF-Tu.GTP.pro1-tRNA + 10 EF-Tu.GTP.pro2-tRNA + 10 EF-Tu.GTP.ser2-tRNA + 5 EF-Tu.GTP.serV-tRNA + 15 EF-Tu.GTP.thr1-tRNA + 10 EF-Tu.GTP.thr2-tRNA + 5 EF-Tu.GTP.thr3-tRNA + 5 EF-Tu.GTP.tyr1-tRNA + 10 EF-Tu.GTP.val1-tRNA + 5 EF-Tu.GTP.val2-tRNA + 20 EF-Tu.GTP.val3-tRNA + 2325 mg2 + rib_ini_b2093_5 -> rib_70_elo1_b2093_5_cplx. tl_elo_b2093_5_rib1, no gene assigned.
- 460 H2O + rib_70_elo1_b2093_5_cplx -> 460 EF-G.GDP + 460 EF-Tu.GDP + 30 ala1_tRNA + 5 ala2_tRNA + 10 arg1_tRNA + 5 argX_tRNA + 20 asn1_tRNA + 15 asp1_tRNA + 20 cysT_tRNA + 5 fmet_tRNA + 15 gln1_tRNA + 5 gln2_tRNA + 35 glu1_tRNA + 30 gly1_tRNA + 5 glyT_tRNA + 920 H+ + 15 hisR_tRNA + 55 ile1_tRNA + 10 ile2_tRNA + 5 leu1_tRNA + 10 leu2_tRNA + 20 leuZ_tRNA + 25 lys1_tRNA + 15 met1_tRNA + 2325 mg2 + 10 phe1_tRNA + 920 Phosphate + 5 pro1_tRNA + 10 pro2_tRNA + rib_70_elo2_b2093_5_cplx + 10 ser2_tRNA + 5 serV_tRNA + 15 thr1_tRNA + 10 thr2_tRNA + 5 thr3_tRNA + 5 tyr1_tRNA + 10 val1_tRNA + 5 val2_tRNA + 20 val3_tRNA. tl_elo_b2093_5_rib2, no gene assigned.